# Cardiolipin Biosynthesis CL(a-13:0/i-17:0/i-22:0/a-25:0) (SMP0047161, PW048067)

Organism: Homo sapiens
Category: Disease

## Reactions
1. NADH + Dihydroxyacetone phosphate + Hydrogen Ion => NAD + Glycerol 3-phosphate; catalysed by Glycerol-3-phosphate dehydrogenase [NAD(+)], cytoplasmic (GPD1)
2. Anteisotridecanoyl-CoA + Glycerol 3-phosphate => Coenzyme A + LPA(a-13:0/0:0); catalysed by Glycerol-3-phosphate acyltransferase 1, mitochondrial (GPAM)
3. Isoheptadecanoyl-CoA + LPA(a-13:0/0:0) => Coenzyme A + PA(a-13:0/i-17:0); catalysed by 1-acyl-sn-glycerol-3-phosphate acyltransferase epsilon (AGPAT5)
4. Cytidine triphosphate + PA(a-13:0/i-17:0) => CDP-DG(a-13:0/i-17:0) + Pyrophosphate; catalysed by Phosphatidate cytidylyltransferase 2 (CDS2); EC 2.7.7.41
5. CDP-DG(a-13:0/i-17:0) + Glycerol 3-phosphate => Cytidine monophosphate + PGP(a-13:0/i-17:0); catalysed by CDP-diacylglycerol--glycerol-3-phosphate 3-phosphatidyltransferase, mitochondrial (PGS1); EC 2.7.8.5
6. Water + PGP(a-13:0/i-17:0) => Phosphate + PG(a-13:0/i-17:0); catalysed by Phosphatidylglycerophosphatase and protein-tyrosine phosphatase 1 (PTPMT1)
7. PG(a-13:0/i-17:0) + CDP-DG(i-22:0/a-25:0) => Cytidine monophosphate + CL(a-13:0/i-17:0/i-22:0/a-25:0); catalysed by Cardiolipin synthase (CRLS1)

## Linked pathways
Glycolysis via Dihydroxyacetone phosphate

## Proteins
Phosphatidate cytidylyltransferase 2 (CDS2, O95674); Cardiolipin synthase (CRLS1, Q9UJA2); CDP-diacylglycerol--glycerol-3-phosphate 3-phosphatidyltransferase, mitochondrial (PGS1, Q32NB8); Glycerol-3-phosphate acyltransferase 1, mitochondrial (GPAM, Q9HCL2); Glycerol-3-phosphate dehydrogenase [NAD(+)], cytoplasmic (GPD1, P21695); Phosphatidylglycerophosphatase and protein-tyrosine phosphatase 1 (PTPMT1, Q8WUK0); 1-acyl-sn-glycerol-3-phosphate acyltransferase epsilon (AGPAT5, Q9NUQ2)

## Metabolites
Anteisotridecanoyl-CoA; CDP-DG(a-13:0/i-17:0); CDP-DG(i-22:0/a-25:0); CL(a-13:0/i-17:0/i-22:0/a-25:0); Coenzyme A; Cytidine monophosphate; Cytidine triphosphate; Dihydroxyacetone phosphate; Glycerol 3-phosphate; Hydrogen Ion; Isoheptadecanoyl-CoA; LPA(a-13:0/0:0); NAD; NADH; PA(a-13:0/i-17:0); PG(a-13:0/i-17:0); PGP(a-13:0/i-17:0); Phosphate; Pyrophosphate; Water

## Description
Cardiolipin (CL) is an important component of the inner mitochondrial membrane where it constitutes about 20% of the total lipid composition. It is essential for the optimal function of numerous enzymes that are involved in mitochondrial energy metabolism. (Wikipedia) Cardiolipin biosynthesis occurs mainly in the mitochondria, but there also exists an alternative synthesis route for CDP-diacylglycerol that takes place in the endoplasmic reticulum. This second route may supplement this pathway. All membrane-localized enzymes are coloured dark green in the image. First, dihydroxyacetone phosphate (or glycerone phosphate) from glycolysis is used by the cytosolic enzyme glycerol-3-phosphate dehydrogenase [NAD(+)] to synthesize sn-glycerol 3-phosphate. Second, the mitochondrial outer membrane enzyme glycerol-3-phosphate acyltransferase esterifies an acyl-group to the sn-1 position of sn-glycerol 3-phosphate to form 1-acyl-sn-glycerol 3-phosphate (lysophosphatidic acid or LPA). Third, the enzyme 1-acyl-sn-glycerol-3-phosphate acyltransferase converts LPA into phosphatidic acid (PA or 1,2-diacyl-sn-glycerol 3-phosphate) by esterifying an acyl-group to the sn-2 position of the glycerol backbone. PA is then transferred to the inner mitochondrial membrane to continue cardiolipin synthesis. Fourth, magnesium-dependent phosphatidate cytidylyltransferase catalyzes the conversion of PA into CDP-diacylglycerol. Fifth, CDP-diacylglycerol--glycerol-3-phosphate 3-phosphatidyltransferase synthesizes phosphatidylglycerophosphate (PGP). Sixth, phosphatidylglycerophosphatase and protein-tyrosine phosphatase dephosphorylates PGP to form phosphatidylglycerol (PG). Last, cardiolipin synthase catalyzes the synthesis of cardiolipin by transferring a phosphatidyl group from a second CDP-diacylglycerol to PG. It requires a divalent metal cation cofactor. Newly synthesized cardiolipins undergo remodeling, a process carried out by the enzyme tafazzin. A mutated tafazzin gene disrupts this post-synthetic remodeling and causes Barth syndrome (BTHS), an X-linked human disease (PMID: 16973164). BTHS patients seem to lack acyl specificity and consequently, many potential cardiolipin species can exist (PMID: 16226238).

## References
PMID 16678169, PMID 21173190, PMID 22409430, PMID 18238778, PMID 16460752, PMID 24549054, PMID 7772607, PMID 14702039, PMID 17974005